Porphyrin and chlorophyll metabolism in Lactobacillus kefiranofaciens ZW3
Subsystem of Lactobacillus kefiranofaciens ZW3 (Tjmoutinho/Lactobacillus), a genome-scale metabolic model of Lactobacillus kefiranofaciens ZW3. It holds 24 reactions and 1 gene.
The model file names no subsystems; reactions are grouped by the subsystem or pathway that their identifiers have in BiGG, VMH, KEGG or MetaCyc, so a group may be only a fragment of its pathway.

- ATP + L-Glutamate + tRNA-Glu -> PPi + AMP + H+ + L-Glutamyl-tRNA-Glu in the cytosol. L-Glutamate:tRNA(Glu) ligase (AMP-forming) (EC 6.1.1.17, 6.1.1.24), encoded by 1033837_._3_._peg_._238.
- Nicotinate ribonucleotide + Dimethylbenzimidazole -> H+ + Niacin + alpha-Ribazole 5'-phosphate in the cytosol. Nicotinate-nucleotide:dimethylbenzimidazole phospho-D-ribosyltransferase (EC 2.4.2.21), no gene assigned.
- H2O + alpha-Ribazole 5'-phosphate -> Phosphate + alpha-Ribazole in the cytosol. alpha-ribazole 5-phosphate phosphatase (EC 3.1.3.73), no gene assigned.
- alpha-Ribazole + Adenosylcobinamide-GDP -> H+ + GMP + Calomide in the cytosol. Adenosylcobalamin 5'-phosphate synthase (EC 2.7.8.26), no gene assigned.
- NADP + Cobalt-precorrin 6B -> NADPH + H+ + Cobalt-precorrin 6 in the cytosol. precorrin-6A reductase (EC 1.3.1.54), no gene assigned.
- Heme + 2 H+ -> Protoporphyrin + Fe2+ in the cytosol. protoheme ferro-lyase (protoporphyrin-forming) (EC 4.99.1.1), no gene assigned.
- 6 H2O + 2 Protoporphyrin -> 3 O2 + 2 ProtoporphyrinogenIX in the cytosol. Protoporphyrinogen-IX:oxygen oxidoreductase (EC 1.3.3.4), no gene assigned.
- 2 H2O + 2 CO2 + ProtoporphyrinogenIX -> O2 + 2 H+ + CoproporphyrinogenIII in the cytosol. Coproporphyrinogen:oxygen oxidoreductase(decarboxylating) (EC 1.3.3.3), no gene assigned.
- 4 CO2 + CoproporphyrinogenIII -> 4 H+ + UroporphyrinogenIII in the cytosol. Uroporphyrinogen-III carboxy-lyase (EC 4.1.1.37), no gene assigned.
- 2 S-Adenosyl-L-methionine + UroporphyrinogenIII -> 2 S-Adenosyl-homocysteine + H+ + Precorrin 2 in the cytosol. S-Adenosyl-L-methionine:uroporphyrin-III C-methyltransferase (EC 2.1.1.107), no gene assigned.
- S-Adenosyl-homocysteine + Cobalt-precorrin 4 -> S-Adenosyl-L-methionine + Cobalt-precorrin 3 in the cytosol. precorrin-3B C17-methyltransferase (EC 2.1.1.131), no gene assigned.
- S-Adenosyl-homocysteine + H+ + Cobalt-precorrin 5 -> S-Adenosyl-L-methionine + Cobalt-precorrin 4 in the cytosol. cobalt-precorrin-4 methyltransferase (EC 2.1.1.133), no gene assigned.
- NAD + Precorrin 2 -> NADH + 2 H+ + Sirohydrochlorin in the cytosol. S-Adenosyl-L-methionine:uroporphyrin-III C-methyltransferase (EC 1.3.1.76), no gene assigned.
- Sirohydrochlorin + Fe2+ -> 2 H+ + Siroheme in the cytosol. S-Adenosyl-L-methionine:uroporphyrin-III C-methyltransferase (EC 4.99.1.4), no gene assigned.
- 2 ADP + 2 Phosphate + 2 L-Glutamate + 2 H+ + Cob(II)yrinate diamide -> 2 H2O + 2 ATP + 2 L-Glutamine + Cobyrinate in the cytosol. cobyrinate:L-glutamine amido-ligase (ADP-forming) (EC 6.3.5.11), no gene assigned.
- Cobyrinate -> 2 H+ + Cobalt-precorrin 8 in the cytosol. precorrin-8X methylmutase (EC 5.4.1.2, 5.4.99.60), no gene assigned.
- 2 H+ + Cobalt-precorrin 2 -> Co2+ + Sirohydrochlorin in the cytosol. sirohydrochlorin cobalt-lyase (EC 4.99.1.3), no gene assigned.
- 2 H2O + 4 fe3 -> O2 + 4 H+ + 4 Fe2+ in the cytosol. Fe(II):oxygen oxidoreductase (EC 1.16.3.1), no gene assigned.
- ATP + H+ + Cobinamide -> Triphosphate + Adenosyl cobinamide in the cytosol. ATP:cobinamide Cobeta-adenosyltransferase (EC 2.5.1.17), no gene assigned.
- Triphosphate + Adenosyl cobyrinate diamide -> ATP + H+ + Cob(I)yrinate diamide in the cytosol. ATP:cob(I)yrinic acid-a,c-diamide Cobeta-adenosyltransferase (EC 2.5.1.17), no gene assigned.
- H2O + Adenosyl cobinamide -> 1-Aminopropan-2-ol + Adenosylcobyric acid in the cytosol. adenosylcobinamide amidohydrolase (EC 3.5.1.90), no gene assigned.
- 4 ADP + 4 Phosphate + 4 L-Glutamate + 4 H+ + Adenosylcobyric acid -> 4 H2O + 4 ATP + 4 L-Glutamine + Adenosyl cobyrinate diamide in the cytosol. adenosylcobyric acid synthase (glutamine-hydrolysing) (EC 6.3.5.10), no gene assigned.
- ATP + Adenosyl cobinamide -> ADP + H+ + Adenosyl cobinamide phosphate in the cytosol. Adenosyl cobinamide kinase (EC 2.7.1.156), no gene assigned.
- GTP + Adenosyl cobinamide phosphate -> PPi + H+ + Adenosylcobinamide-GDP in the cytosol. Adenosyl cobinamide phosphate guanyltransferase (EC 2.7.7.62), no gene assigned.